De Novo Triacylglycerol Biosynthesis TG(18:3(6Z,9Z,12Z)/20:5(5Z,8Z,11Z,14Z,17Z)/24:1(15Z)) (SMP0091048, PW092068)

Organism: Rattus norvegicus
Category: Metabolic

Reactions
1. NADH + Dihydroxyacetone phosphate + Hydrogen Ion => NAD + Glycerol 3-phosphate; enzyme: Glycerol-3-phosphate dehydrogenase [NAD(+)], cytoplasmic (Gpd1l)
2. gamma-Linolenoyl-CoA + Glycerol 3-phosphate => Coenzyme A + LPA(18:3(6Z,9Z,12Z)/0:0); enzyme: Glycerol-3-phosphate acyltransferase 2, mitochondrial (Gpat2)
3. Transport: LPA(18:3(6Z,9Z,12Z)/0:0) [Mitochondrial Outer Membrane] => LPA(18:3(6Z,9Z,12Z)/0:0) [Endoplasmic Reticulum Membrane]
4. Eicosapentaenoyl-CoA + LPA(18:3(6Z,9Z,12Z)/0:0) => Coenzyme A + PA(18:3(6Z,9Z,12Z)/20:5(5Z,8Z,11Z,14Z,17Z)); enzyme: 1-acylglycerol-3-phosphate O-acyltransferase 1
5. Water + PA(18:3(6Z,9Z,12Z)/20:5(5Z,8Z,11Z,14Z,17Z)) => Phosphate + DG(18:3(6Z,9Z,12Z)/20:5(5Z,8Z,11Z,14Z,17Z)/0:0); enzyme: Lipin 2
6. Nervonoyl-CoA + DG(18:3(6Z,9Z,12Z)/20:5(5Z,8Z,11Z,14Z,17Z)/0:0) => Coenzyme A + TG(18:3(6Z,9Z,12Z)/20:5(5Z,8Z,11Z,14Z,17Z)/24:1(15Z)); enzyme: Diacylglycerol O-acyltransferase (Dgat1)

Linked pathways
Glycolysis via Dihydroxyacetone phosphate

Proteins
Glycerol-3-phosphate dehydrogenase [NAD(+)] (Gpd1l, D3ZAP9); Glycerol-3-phosphate acyltransferase 2, mitochondrial (Gpat2, D3ZI76); 1-acylglycerol-3-phosphate O-acyltransferase 1; Lipin 2; Diacylglycerol O-acyltransferase 1 (Dgat1, Q9ERM3)

Metabolites
Coenzyme A; DG(18:3(6Z,9Z,12Z)/20:5(5Z,8Z,11Z,14Z,17Z)/0:0); Dihydroxyacetone phosphate; Eicosapentaenoyl-CoA; Glycerol 3-phosphate; Hydrogen Ion; LPA(18:3(6Z,9Z,12Z)/0:0); NAD; NADH; Nervonoyl-CoA; PA(18:3(6Z,9Z,12Z)/20:5(5Z,8Z,11Z,14Z,17Z)); Phosphate; TG(18:3(6Z,9Z,12Z)/20:5(5Z,8Z,11Z,14Z,17Z)/24:1(15Z)); Water; gamma-Linolenoyl-CoA

Summary
A triglyceride (TG, triacylglycerol, TAG, or triacylglyceride) is an ester derived from glycerol and three fatty acids. Triglycerides are the main constituents of body fat in humans and other animals, as well as vegetable fat. They are also present in the blood to enable the bidirectional transference of adipose fat and blood glucose from the liver, and are a major component of human skin oils (Wikipedia). De novo biosynthesis of triglycerides is also known as the phosphatidic acid pathway, and it is mainly associated with the liver and adipose tissue. All membrane-localized enzymes are coloured dark green in the image. First, dihydroxyacetone phosphate (or glycerone phosphate) from glycolysis is used by the cytosolic enzyme glycerol-3-phosphate dehydrogenase [NAD(+)] to synthesize sn-glycerol 3-phosphate. Second, the mitochondrial outer membrane enzyme glycerol-3-phosphate acyltransferase esterifies an acyl-group to the sn-1 position of sn-glycerol 3-phosphate to form 1-acyl-sn-glycerol 3-phosphate (lysophosphatidic acid or LPA). The next three steps are localized to the endoplasmic reticulum membrane. The enzyme 1-acyl-sn-glycerol-3-phosphate acyltransferase converts LPA into phosphatidic acid (1,2-diacyl-sn-glycerol 3-phosphate) by esterifying an acyl-group to the sn-2 position of the glycerol backbone. Next, magnesium-dependent phosphatidate phosphatase catalyzes the conversion of phosphatidic acid into diacylglycerol. Last, the enzyme diacylglycerol O-acyltransferase synthesizes triacylglycerol from diacylglycerol and a fatty acyl-CoA.